One subsystem of KBase model GCF_000240165.1, a genome-scale metabolic model of Streptantibioticus cattleyicolor NRRL 8057 = DSM 46488: 36 reactions and 97 genes.
The model file names no subsystems; reactions are grouped by the subsystem or pathway that their identifiers have in BiGG, VMH, KEGG or MetaCyc, so a group may be only a fragment of its pathway.

reaction | equation | compartment | EC | gene rule | PMID
Butyryl-[acyl-carrier protein]:malonyl-CoA C-acyltransferase(decarboxylating, oxoacyl- and enoyl-reducing and thioester-hydrolysing) | NADPH + 2 H+ + But-2-enoyl-[acyl-carrier protein] → NADP + Butyryl-ACP | cytosol | 1.3.1.10 | SCATT_RS32755 | -
butyryl-[acyl-carrier protein]:malonyl-[acyl-carrier-protein] C-acyltransferase (decarboxylating) | Butyryl-ACP + Malonyl-acyl-carrierprotein- → CO2 + 3-Oxohexanoyl-[acp] + ACP | cytosol | 2.3.1.179, 2.3.1.180, 2.3.1.41 | SCATT_RS27255 and SCATT_RS06915 and SCATT_RS28650 and SCATT_RS31495 and SCATT_RS06925 and SCATT_RS32750 and SCATT_RS29695 and SCATT_RS29470 and SCATT_RS26560 and SCATT_RS29900 and SCATT_RS00880 and SCATT_RS06930 | -
(3R)-3-Hydroxyhexanoyl-[acyl-carrier-protein]:NADP+ oxidoreductase | NADP + D-3-Hydroxyhexanoyl-[acp] ⇌ NADPH + 3-Oxohexanoyl-[acp] | cytosol | 1.1.1.100, 2.3.1.85, 2.3.1.86 | SCATT_RS31905 and SCATT_RS29450 and SCATT_RS00605 and SCATT_RS30490 and SCATT_RS30505 and SCATT_RS02895 and SCATT_RS27435 and SCATT_RS08525 and SCATT_RS29910 and SCATT_RS00725 and SCATT_RS13215 and SCATT_RS11780 and SCATT_RS02910 and SCATT_RS33980 and SCATT_RS31705 and SCATT_RS06055 and SCATT_RS26610 and SCATT_RS01240 and SCATT_RS28725 and SCATT_RS01715 and SCATT_RS27895 and SCATT_RS06125 and SCATT_RS03095 and SCATT_RS03295 and SCATT_RS04645 and SCATT_RS24070 and SCATT_RS04715 and SCATT_RS16340 and SCATT_RS28845 | -
[Acyl-carrier-protein] acetyltransferase | CoA + H+ + hexadecanoyl-acp ⇌ Palmitoyl-CoA + ACP | cytosol | - | SCATT_RS16905 and SCATT_RS34135 and SCATT_RS16890 and SCATT_RS15380 and SCATT_RS28610 and SCATT_RS27730 and SCATT_RS16900 and SCATT_RS00630 and SCATT_RS32665 and SCATT_RS16895 and SCATT_RS34205 and SCATT_RS06910 and SCATT_RS16930 and SCATT_RS00265 and SCATT_RS00640 and SCATT_RS00625 and SCATT_RS27270 and SCATT_RS00840 and SCATT_RS28615 and SCATT_RS00645 and SCATT_RS34125 and SCATT_RS30045 and SCATT_RS16940 and SCATT_RS27265 and SCATT_RS28655 and SCATT_RS34130 and SCATT_RS34145 and SCATT_RS16915 and SCATT_RS34140 | -
Malonyl-CoA:[acyl-carrier-protein] S-malonyltransferase | H+ + Malonyl-CoA + ACP ⇌ CoA + Malonyl-acyl-carrierprotein- | cytosol | 2.3.1.39, 2.3.1.85, 2.3.1.86 | SCATT_RS16905 and SCATT_RS34135 and SCATT_RS16890 and SCATT_RS15380 and SCATT_RS28610 and SCATT_RS27730 and SCATT_RS16900 and SCATT_RS00630 and SCATT_RS32665 and SCATT_RS16895 and SCATT_RS34205 and SCATT_RS06910 and SCATT_RS16930 and SCATT_RS00265 and SCATT_RS00640 and SCATT_RS00625 and SCATT_RS27270 and SCATT_RS00840 and SCATT_RS28615 and SCATT_RS00645 and SCATT_RS34125 and SCATT_RS30045 and SCATT_RS16940 and SCATT_RS27265 and SCATT_RS28655 and SCATT_RS34130 and SCATT_RS34145 and SCATT_RS16915 and SCATT_RS34140 | -
hexanoyl-[acyl-carrier protein]:malonyl-[acyl-carrier-protein] C-acyltransferase (decarboxylating) | H+ + Hexanoyl-ACP + Malonyl-acyl-carrierprotein- → CO2 + 3-oxooctanoyl-acp + ACP | cytosol | 2.3.1.179, 2.3.1.180, 2.3.1.41 | SCATT_RS27255 and SCATT_RS06930 and SCATT_RS31495 and SCATT_RS28650 and SCATT_RS06925 and SCATT_RS32750 and SCATT_RS29695 and SCATT_RS29470 and SCATT_RS26560 and SCATT_RS29900 and SCATT_RS00880 and SCATT_RS06915 | -
(3R)-3-Hydroxyoctanoyl-[acyl-carrier-protein]:NADP+ oxidoreductase | NADP + (R)-3-Hydroxyoctanoyl-[acyl-carrier protein] ⇌ NADPH + H+ + 3-oxooctanoyl-acp | cytosol | 1.1.1.100, 2.3.1.85, 2.3.1.86 | SCATT_RS29450 and SCATT_RS31905 and SCATT_RS00605 and SCATT_RS30490 and SCATT_RS30505 and SCATT_RS02895 and SCATT_RS27435 and SCATT_RS08525 and SCATT_RS29910 and SCATT_RS00725 and SCATT_RS13215 and SCATT_RS11780 and SCATT_RS02910 and SCATT_RS33980 and SCATT_RS31705 and SCATT_RS06055 and SCATT_RS26610 and SCATT_RS01240 and SCATT_RS28725 and SCATT_RS01715 and SCATT_RS27895 and SCATT_RS06125 and SCATT_RS04715 and SCATT_RS03295 and SCATT_RS04645 and SCATT_RS24070 and SCATT_RS03095 and SCATT_RS16340 and SCATT_RS28845 | -
acetyl-CoA:[acyl-carrier-protein] S-acetyltransferase | Acetyl-CoA + ACP ⇌ CoA + Acetyl-ACP | cytosol | 2.3.1.179, 2.3.1.180, 2.3.1.38 | SCATT_RS27255 and SCATT_RS28650 and SCATT_RS31495 and SCATT_RS06930 and SCATT_RS06925 and SCATT_RS32750 and SCATT_RS29695 and SCATT_RS29470 and SCATT_RS26560 and SCATT_RS29900 and SCATT_RS00880 and SCATT_RS06915 | -
Acyl-[acyl-carrier-protein]:malonyl-[acyl-carrier-protein] C-acyltransferase (decarboxylating) | Malonyl-acyl-carrierprotein- + Acetyl-ACP → CO2 + Acetoacetyl-ACP + ACP | cytosol | 2.3.1.179, 2.3.1.180, 2.3.1.41 | SCATT_RS27255 and SCATT_RS28650 and SCATT_RS31495 and SCATT_RS06930 and SCATT_RS06925 and SCATT_RS32750 and SCATT_RS29695 and SCATT_RS29470 and SCATT_RS26560 and SCATT_RS29900 and SCATT_RS00880 and SCATT_RS06915 | -
(3R)-3-Hydroxybutanoyl-[acyl-carrier protein]:NADP+ oxidoreductase | NADP + (R)-3-Hydroxybutanoyl-[acyl-carrier protein] ⇌ NADPH + Acetoacetyl-ACP | cytosol | 1.1.1.100, 2.3.1.85, 2.3.1.86 | SCATT_RS31905 and SCATT_RS29450 and SCATT_RS00605 and SCATT_RS30490 and SCATT_RS30505 and SCATT_RS02895 and SCATT_RS27435 and SCATT_RS08525 and SCATT_RS29910 and SCATT_RS00725 and SCATT_RS13215 and SCATT_RS11780 and SCATT_RS02910 and SCATT_RS33980 and SCATT_RS31705 and SCATT_RS06055 and SCATT_RS26610 and SCATT_RS01240 and SCATT_RS28725 and SCATT_RS01715 and SCATT_RS27895 and SCATT_RS06125 and SCATT_RS03095 and SCATT_RS03295 and SCATT_RS04645 and SCATT_RS24070 and SCATT_RS04715 and SCATT_RS16340 and SCATT_RS28845 | -
fatty-acyl-ACP synthase (n-C14:0ACP), mitochondrial | H2O + 2 NADP + CO2 + Myristoyl-ACP + ACP → 2 NADPH + 2 H+ + Dodecanoyl-ACP + Malonyl-acyl-carrierprotein- | cytosol | - | - | -
dodecanoyl-[acyl-carrier-protein]:malonyl-[acyl-carrier-protein] C-acyltransferase (decarboxylating) | Dodecanoyl-ACP + Malonyl-acyl-carrierprotein- → CO2 + 3-oxotetradecanoyl-acp + ACP | cytosol | 2.3.1.179, 2.3.1.180, 2.3.1.41 | SCATT_RS27255 and SCATT_RS06915 and SCATT_RS28650 and SCATT_RS31495 and SCATT_RS06925 and SCATT_RS32750 and SCATT_RS29695 and SCATT_RS29470 and SCATT_RS26560 and SCATT_RS29900 and SCATT_RS00880 and SCATT_RS06930 | -
(3R)-3-Hydroxytetradecanoyl-[acyl-carrier-protein]:NADP+ oxidoreductase | NADP + HMA ⇌ NADPH + 3-oxotetradecanoyl-acp | cytosol | 1.1.1.100, 2.3.1.85, 2.3.1.86 | SCATT_RS29450 and SCATT_RS31905 and SCATT_RS00605 and SCATT_RS30490 and SCATT_RS30505 and SCATT_RS02895 and SCATT_RS27435 and SCATT_RS08525 and SCATT_RS29910 and SCATT_RS00725 and SCATT_RS13215 and SCATT_RS11780 and SCATT_RS02910 and SCATT_RS33980 and SCATT_RS31705 and SCATT_RS26610 and SCATT_RS06055 and SCATT_RS01240 and SCATT_RS28725 and SCATT_RS01715 and SCATT_RS27895 and SCATT_RS06125 and SCATT_RS04715 and SCATT_RS03295 and SCATT_RS03095 and SCATT_RS24070 and SCATT_RS04645 and SCATT_RS16340 and SCATT_RS28845 | -
Decanoyl-[acyl-carrier protein]:malonyl-[acyl-carrier-protein] C-acyltransferase (decarboxylating) | Decanoyl-ACP + Malonyl-acyl-carrierprotein- → CO2 + 3-oxododecanoyl-acp + ACP | cytosol | 2.3.1.179, 2.3.1.180, 2.3.1.41 | SCATT_RS27255 and SCATT_RS06930 and SCATT_RS31495 and SCATT_RS28650 and SCATT_RS06925 and SCATT_RS32750 and SCATT_RS29695 and SCATT_RS29470 and SCATT_RS26560 and SCATT_RS29900 and SCATT_RS00880 and SCATT_RS06915 | -
(3R)-3-Hydroxydodecanoyl-[acyl-carrier-protein]:NADP+ oxidoreductase | NADP + D-3-Hydroxydodecanoyl-[acp] ⇌ NADPH + 3-oxododecanoyl-acp | cytosol | 1.1.1.100, 2.3.1.85, 2.3.1.86 | SCATT_RS29450 and SCATT_RS31905 and SCATT_RS00605 and SCATT_RS30490 and SCATT_RS30505 and SCATT_RS02895 and SCATT_RS27435 and SCATT_RS08525 and SCATT_RS29910 and SCATT_RS00725 and SCATT_RS13215 and SCATT_RS11780 and SCATT_RS02910 and SCATT_RS33980 and SCATT_RS31705 and SCATT_RS26610 and SCATT_RS06055 and SCATT_RS01240 and SCATT_RS28725 and SCATT_RS01715 and SCATT_RS27895 and SCATT_RS06125 and SCATT_RS04715 and SCATT_RS03295 and SCATT_RS03095 and SCATT_RS24070 and SCATT_RS04645 and SCATT_RS16340 and SCATT_RS28845 | -
Tetradecanoyl-[acyl-carrier protein]:malonyl-[acyl-carrier-protein] C-acyltransferase (decarboxylating) | Myristoyl-ACP + Malonyl-acyl-carrierprotein- → CO2 + 3-oxohexadecanoyl-acp + ACP | cytosol | 2.3.1.179, 2.3.1.180, 2.3.1.41 | SCATT_RS27255 and SCATT_RS06915 and SCATT_RS28650 and SCATT_RS31495 and SCATT_RS06925 and SCATT_RS32750 and SCATT_RS29695 and SCATT_RS29470 and SCATT_RS26560 and SCATT_RS29900 and SCATT_RS00880 and SCATT_RS06930 | -
(3R)-3-Hydroxypalmitoyl-[acyl-carrier-protein]:NADP+ oxidoreductase | NADP + R-3-hydroxypalmitoyl-acyl-carrierprotein- ⇌ NADPH + 3-oxohexadecanoyl-acp | cytosol | 1.1.1.100, 2.3.1.85, 2.3.1.86 | SCATT_RS31905 and SCATT_RS29450 and SCATT_RS00605 and SCATT_RS30490 and SCATT_RS30505 and SCATT_RS02895 and SCATT_RS27435 and SCATT_RS08525 and SCATT_RS29910 and SCATT_RS00725 and SCATT_RS13215 and SCATT_RS11780 and SCATT_RS02910 and SCATT_RS33980 and SCATT_RS31705 and SCATT_RS06055 and SCATT_RS26610 and SCATT_RS01240 and SCATT_RS28725 and SCATT_RS01715 and SCATT_RS27895 and SCATT_RS06125 and SCATT_RS03095 and SCATT_RS03295 and SCATT_RS04645 and SCATT_RS24070 and SCATT_RS04715 and SCATT_RS16340 and SCATT_RS28845 | -
Octanoyl-[acyl-carrier protein]:malonyl-[acyl-carrier-protein] C-acyltransferase (decarboxylating) | Octanoyl-ACP + Malonyl-acyl-carrierprotein- → CO2 + 3-oxodecanoyl-acp + ACP | cytosol | 2.3.1.179, 2.3.1.180, 2.3.1.41 | SCATT_RS27255 and SCATT_RS06930 and SCATT_RS31495 and SCATT_RS28650 and SCATT_RS06925 and SCATT_RS32750 and SCATT_RS29695 and SCATT_RS29470 and SCATT_RS26560 and SCATT_RS29900 and SCATT_RS00880 and SCATT_RS06915 | -
(3R)-3-Hydroxydecanoyl-[acyl-carrier-protein]:NADP+ oxidoreductase | NADP + (R)-3-Hydroxydecanoyl-[acyl-carrier protein] ⇌ NADPH + H+ + 3-oxodecanoyl-acp | cytosol | 1.1.1.100, 2.3.1.85, 2.3.1.86 | SCATT_RS31905 and SCATT_RS29450 and SCATT_RS00605 and SCATT_RS30490 and SCATT_RS30505 and SCATT_RS02895 and SCATT_RS27435 and SCATT_RS08525 and SCATT_RS29910 and SCATT_RS00725 and SCATT_RS13215 and SCATT_RS11780 and SCATT_RS02910 and SCATT_RS33980 and SCATT_RS31705 and SCATT_RS26610 and SCATT_RS06055 and SCATT_RS01240 and SCATT_RS28725 and SCATT_RS01715 and SCATT_RS27895 and SCATT_RS06125 and SCATT_RS03095 and SCATT_RS03295 and SCATT_RS04645 and SCATT_RS04715 and SCATT_RS24070 and SCATT_RS16340 and SCATT_RS28845 | -
biotin-carboxyl-carrier-protein:carbon-dioxide ligase (ADP-forming) | ATP + H2CO3 + Holo-[carboxylase] ⇌ ADP + Phosphate + H+ + Carboxybiotin-carboxyl-carrier protein | cytosol | 6.3.4.14 | SCATT_RS18015 and SCATT_RS23805 and SCATT_RS23800 | -
Dodecanoyl-[acyl-carrier protein]:malonyl-CoA C-acyltransferase(decarboxylating, oxoacyl- and enoyl-reducing) | NADH + 2 H+ + (2E)-Dodecenoyl-[acp] → NAD + Dodecanoyl-ACP | cytosol | 1.3.1.9, 2.3.1.86 | SCATT_RS04640 | -
Tetradecanoyl-[acyl-carrier protein]:malonyl-CoA C-acyltransferase(decarboxylating, oxoacyl- and enoyl-reducing and thioester-hydrolysing) | NADPH + 2 H+ + (2E)-Tetradecenoyl-[acp] → NADP + Myristoyl-ACP | cytosol | 1.3.1.10, 2.3.1.85 | SCATT_RS32755 | -
Decanoyl-[acyl-carrier protein]:malonyl-CoA C-acyltransferase(decarboxylating, oxoacyl- and enoyl-reducing) | NADH + 2 H+ + (2E)-Decenoyl-[acp] → NAD + Decanoyl-ACP | cytosol | 1.3.1.9, 2.3.1.86 | SCATT_RS04640 | -
Decanoyl-[acyl-carrier protein]:malonyl-CoA C-acyltransferase(decarboxylating, oxoacyl- and enoyl-reducing and thioester-hydrolysing) | NADPH + 2 H+ + (2E)-Decenoyl-[acp] → NADP + Decanoyl-ACP | cytosol | 1.3.1.10, 2.3.1.85 | SCATT_RS32755 | -
Butyryl-[acyl-carrier protein]:malonyl-CoA C-acyltransferase(decarboxylating, oxoacyl- and enoyl-reducing) | NADH + 2 H+ + But-2-enoyl-[acyl-carrier protein] → NAD + Butyryl-ACP | cytosol | 1.3.1.9, 2.3.1.86 | SCATT_RS04640 | -
rxn07579 | NADH + H+ + (2E)-Octadecenoyl-[acp] ⇌ NAD + Stearoyl-[acyl-carrier protein] | cytosol | 1.3.1.-, 1.3.1.9 | SCATT_RS04640 | -
fatty-acid--CoA ligase (hexadecenoate), peroxisomal | ATP + CoA + hexadecenoate → PPi + AMP + Hexadecenoyl-CoA | cytosol | - | SCATT_RS12530 and SCATT_RS16350 and SCATT_RS32675 and SCATT_RS11125 and SCATT_RS23215 and SCATT_RS32680 and SCATT_RS34760 and SCATT_RS04085 and SCATT_RS32620 and SCATT_RS07445 and SCATT_RS00270 and SCATT_RS09765 and SCATT_RS03420 and SCATT_RS05835 and SCATT_RS12590 and SCATT_RS22530 and SCATT_RS25945 and SCATT_RS10985 and SCATT_RS03430 and SCATT_RS15355 and SCATT_RS32715 and SCATT_RS29700 | -
Hexanoyl-[acyl-carrier protein]:oxoacyl- and enoyl-reducing and thioester-hydrolysing) | NADPH + H+ + (2E)-Hexenoyl-[acp] → NADP + Hexanoyl-ACP | cytosol | 1.3.1.10, 1.3.1.39, 2.3.1.85 | SCATT_RS32755 | -
Octanoyl-[acyl-carrier protein]:malonyl-CoA C-acyltransferase(decarboxylating, oxoacyl- and enoyl-reducing) | NADH + H+ + (2E)-Octenoyl-[acp] → NAD + Octanoyl-ACP | cytosol | 1.3.1.9, 2.3.1.86 | SCATT_RS04640 | -
Palmitate:CoA ligase (AMP-forming) | ATP + CoA + Palmitate → PPi + AMP + H+ + Palmitoyl-CoA | cytosol | 6.2.1.3 | SCATT_RS12530 and SCATT_RS16350 and SCATT_RS32675 and SCATT_RS11125 and SCATT_RS23215 and SCATT_RS32680 and SCATT_RS34760 and SCATT_RS04085 and SCATT_RS32620 and SCATT_RS07445 and SCATT_RS00270 and SCATT_RS09765 and SCATT_RS03420 and SCATT_RS12590 and SCATT_RS05835 and SCATT_RS25945 and SCATT_RS10985 and SCATT_RS22530 and SCATT_RS03430 and SCATT_RS15355 and SCATT_RS32715 and SCATT_RS29700 | -
Hexadecanoyl-[acyl-carrier protein:malonyl-CoA C-acyltransferase(decarboxylating, oxoacyl- and enoyl-reducing and thioester-hydrolysing) | NADPH + H+ + (2E)-Hexadecenoyl-[acp] → NADP + hexadecanoyl-acp | cytosol | 1.3.1.10, 2.3.1.85 | SCATT_RS32755 | -
Dodecanoyl-[acyl-carrier protein]: malonyl-CoA C-acyltransferase(decarboxylating, oxoacyl- and enoyl-reducing and thioester-hydrolysing) | NADPH + 2 H+ + (2E)-Dodecenoyl-[acp] → NADP + Dodecanoyl-ACP | cytosol | 1.3.1.10, 1.3.1.39, 2.3.1.85 | SCATT_RS32755 | -
Hexadecanoyl-[acyl-carrier protein]:malonyl-CoA C-acyltransferase(decarboxylating, oxoacyl- and enoyl-reducing) | NADH + H+ + (2E)-Hexadecenoyl-[acp] → NAD + hexadecanoyl-acp | cytosol | 1.3.1.9, 2.3.1.86 | SCATT_RS04640 | -
Tetradecanoyl-[acyl-carrier protein]:malonyl-CoA C-acyltransferase(decarboxylating, oxoacyl- and enoyl-reducing) | NADH + 2 H+ + (2E)-Tetradecenoyl-[acp] → NAD + Myristoyl-ACP | cytosol | 1.3.1.9, 2.3.1.86 | SCATT_RS04640 | -
Octanoyl-[acyl-carrier protein]:malonyl-CoA C-acyltransferase(decarboxylating, oxoacyl- and enoyl-reducing and thioester-hydrolysing) | NADPH + H+ + (2E)-Octenoyl-[acp] → NADP + Octanoyl-ACP | cytosol | 1.3.1.10, 1.3.1.39, 2.3.1.85 | SCATT_RS32755 | -
Hexanoyl-[acyl-carrier protein]:malonyl-CoA C-acyltransferase(decarboxylating, oxoacyl- and enoyl-reducing) | NADH + H+ + (2E)-Hexenoyl-[acp] → NAD + Hexanoyl-ACP | cytosol | 1.3.1.9, 2.3.1.86 | SCATT_RS04640 | -

Subsystem: Fatty acid biosynthesis